Cysteine and methionine metabolism in Gardnerella vaginalis JCP8481B
Subsystem of 1261070.4 (emmamglass/Gardnerella_Pangenome), a genome-scale metabolic model of Gardnerella vaginalis JCP8481B. It holds 20 reactions and 18 genes.
The model file names no subsystems; reactions are grouped by the subsystem or pathway that their identifiers have in BiGG, VMH, KEGG or MetaCyc, so a group may be only a fragment of its pathway.
Gene identifiers with a prefix, such as gva:HMPREF0424_0663, appear to be sequence matches in KEGG and can belong to other species.

- 3-Mercaptolactate + NAD ⇌ Mercaptopyruvate + NADH + H+ in the cytosol. 3-Mercaptolactate:NAD+ oxidoreductase (EC 1.1.1.27), encoded by gva:HMPREF0424_0663.
- L-Glutamate + Mercaptopyruvate ⇌ L-Cysteine + 2-Oxoglutarate in the cytosol. CGT (EC 2.6.1.1, 2.6.1.3), encoded by gva:HMPREF0424_1220.
- L-Cysteate + 2-Oxoglutarate ⇌ L-Glutamate + 3-Sulfopyruvate in the cytosol. L-Cysteate:2-oxoglutarate aminotransferase (EC 2.6.1.1), encoded by gva:HMPREF0424_1220.
- 3-Sulfinoalanine + 2-Oxoglutarate ⇌ 3-Sulfinopyruvate + L-Glutamate in the cytosol. 3-Sulfino-L-Alanine:2-Oxoglutarate Aminotransferase (EC 2.6.1.1), encoded by gva:HMPREF0424_1220.
- (2R)-3-Sulfolactate + NAD ⇌ 3-Sulfopyruvate + NADH + H+ in the cytosol. (R)-2-hydroxyacid:NAD+ oxidoreductase (EC 1.1.1.272, 1.1.1.337), encoded by gva:HMPREF0424_0584.
- L-Serine ⇌ Dehydroalanine + H2O in the cytosol. L-Serine hydro-lyase (deaminating) (EC 4.3.1.17), encoded by gva:HMPREF0424_0569.
- Acetyl-CoA + L-Serine ⇌ CoA + O-Acetyl-L-serine in the cytosol. Serine Acetyltransferase (EC 2.3.1.30), encoded by gvh:HMPREF9231_0552 or mpl:Mpal_1220.
- H2S + O-Acetyl-L-serine → Acetate + L-Cysteine in the cytosol. Cysteine Synthase (EC 2.5.1.47, 2.5.1.65), encoded by gvg:HMPREF0421_21031 or pfla:Pflav_073950.
- Succinyl-CoA + L-Homoserine → O-Succinyl-L-homoserine + CoA in the cytosol. Homoserine O-Succinyltransferase (EC 2.3.1.46), encoded by gva:HMPREF0424_0141.
- Acetyl-CoA + L-Homoserine → CoA + O-Acetyl-L-homoserine in the cytosol. Acetyl-CoA:L-homoserine O-acetyltransferase (EC 2.3.1.31), encoded by gva:HMPREF0424_0141.
- H2S + O-Acetyl-L-homoserine → Acetate + Homocysteine in the cytosol. O-Acetyl-L-Homoserine:Hydrogen Sulfide S-(3-Amino-3-Carboxypropyl)Transferase (EC 2.5.1.49, 4.2.99.10), encoded by gva:HMPREF0424_0640.
- Homocysteine + 5-Methyltetrahydrofolate ⇌ L-Methionine + Tetrahydrofolate in the cytosol. 5-Methyltetrahydrofolate:L-homocysteine S-methyltransferase (EC 2.1.1.13), encoded by daa:AKL17_2636.
- H2O + ATP + L-Methionine → Phosphate + PPi + S-Adenosyl-L-methionine + H+ in the cytosol. Methionine Adenosyltransferase (EC 2.5.1.6), encoded by gva:HMPREF0424_0913.
- DNA cytosine + S-Adenosyl-L-methionine ⇌ DNA 5-methylcytosine + S-Adenosyl-homocysteine + H+ in the cytosol. DNA (cytosine-5-)-methyltransferase (EC 2.1.1.37), encoded by ank:AnaeK_3948 or cfc:CFLV_04935.
- H2O + S-Adenosyl-homocysteine ⇌ S-Ribosylhomocysteine + Adenine in the cytosol. S-Adenosyl-L-homocysteine homocysteinylribohydrolase (EC 3.2.2.9), encoded by gva:HMPREF0424_0220.
- 5-Methylthioadenosine + H2O ⇌ 5-Methylthio-D-ribose + Adenine in the cytosol. 5'-methylthioadenosine nucleosidase (EC 3.2.2.16, 3.2.2.9), encoded by gva:HMPREF0424_0220.
- S-Ribosylhomocysteine → N-(3-Oxododecanoyl)homoserine lactone + Homocysteine in the cytosol. S-(5-deoxy-D-ribos-5-yl)-L-homocysteine homocysteine-lyase[(4S)-4,5-dihydroxypentan-2,3-dione-forming] (EC 4.4.1.21), encoded by gva:HMPREF0424_1054.
- Homocysteine + 5-Methyltetrahydropteroyltri-L-glutamate → L-Methionine + Tetrahydropteroyltri-L-glutamate in the cytosol. 5-Methyltetrahydropteroyltriglutamate---Homocysteine S-Methyltransferase (EC 2.1.1.14), encoded by gva:HMPREF0424_0934.
- S-Adenosylmethioninamine + Putrescine ⇌ Spermidine + H+ + 5-Methylthioadenosine in the cytosol. Putrescine Aminopropyltransferase (EC 2.5.1.16), encoded by dat:HRM2_06250.
- Spermine + H+ + 5-Methylthioadenosine ⇌ Spermidine + S-Adenosylmethioninamine in the cytosol. S-Adenosylmethioninamine:Spermidine 3-Aminopropyltransferase (EC 2.5.1.16, 2.5.1.22), encoded by dat:HRM2_06250.

Genes: gva:HMPREF0424_0220, gva:HMPREF0424_0663, daa:AKL17_2636, gva:HMPREF0424_0584, gva:HMPREF0424_1220, gva:HMPREF0424_0934, gva:HMPREF0424_0640, gva:HMPREF0424_0569, gvg:HMPREF0421_21031, pfla:Pflav_073950, gvh:HMPREF9231_0552, mpl:Mpal_1220, gva:HMPREF0424_1054, gva:HMPREF0424_0913, gva:HMPREF0424_0141, dat:HRM2_06250, ank:AnaeK_3948, cfc:CFLV_04935